One subsystem of Lachnoclostridium_1 (cgj-tang/MAMBO_MCMC_run), a genome-scale metabolic model of an organism or community that the file does not name: 10 reactions and 16 genes.
The model file names no subsystems; reactions are grouped by the subsystem or pathway that their identifiers have in BiGG, VMH, KEGG or MetaCyc, so a group may be only a fragment of its pathway.

- (R)-S-Lactoylglutathione <-> GSH + 2-Oxopropanal in the cytosol_0. S Lactoylglutathione methylglyoxal lyase isomerizing (EC 4.4.1.5), encoded by kb|g.1050.peg.3657.
- H2O + NAD + L-Lactaldehyde <-> NADH + 2 H+ + L-Lactate in the cytosol_0. (S)-lactaldehyde:NAD+ oxidoreductase (EC 1.2.1.-, 1.2.1.21, 1.2.1.22), encoded by kb|g.1050.peg.4035.
- 2 Cytochrome c3+ + L-Lactate <-> Pyruvate + 2 H+ + 2 Cytochrome c2+ in the cytosol_0. (S)-Lactate:ferricytochrome-c 2-oxidoreductase (EC 1.1.2.3), encoded by (kb|g.1050.peg.549) or (kb|g.1050.peg.714) or (kb|g.1050.peg.1361).
- Acetyl-CoA + Formate <-> CoA + Pyruvate in the cytosol_0. Acetyl-CoA:formate C-acetyltransferase (EC 2.3.1.54), encoded by (kb|g.1050.peg.2811) or (kb|g.1050.peg.753) or (kb|g.1050.peg.297) or (kb|g.1050.peg.2944).
- 2 Cytochrome c3+ + D-Lactate <-> Pyruvate + 2 H+ + 2 Cytochrome c2+ in the cytosol_0. Lactate ferricytochrome c 2 oxidoreductase (EC 1.1.2.4), encoded by kb|g.1050.peg.1780.
- NAD + D-Lactate <-> NADH + Pyruvate + H+ in the cytosol_0. Lactate NAD oxidoreductase (EC 1.1.1.28), encoded by kb|g.1050.peg.1780.
- ATP + Phosphate + Pyruvate + H+ <-> PPi + AMP + Phosphoenolpyruvate in the cytosol_0. ATP:pyruvate,orthophosphate phosphotransferase (EC 2.7.9.1), encoded by kb|g.1050.peg.3612.
- H2O + (R)-S-Lactoylglutathione -> GSH + H+ + D-Lactate in the cytosol_0. S-(2-Hydroxyacyl)glutathione hydrolase (EC 3.1.2.6), encoded by kb|g.1050.peg.3180.
- Oxaloacetate + H+ -> CO2 + Pyruvate in the cytosol_0. Oxaloacetate carboxy-lyase (EC 1.1.1.38, 1.1.1.40, 4.1.1.112), encoded by ((kb|g.1050.peg.1465) or (kb|g.1050.peg.1909)) or (kb|g.1050.peg.1410).
- NAD + L-Malate -> NADH + CO2 + Pyruvate in the cytosol_0. (S)-Malate:NADP+ oxidoreductase(oxaloacetate-decarboxylating) (EC 1.1.1.38, 1.1.1.39), encoded by kb|g.1050.peg.3568.

Subsystem: Pyruvate metabolism